Exchange and demand reactions in Paenibacillus barengoltzii G22
Subsystem of EMBL GEMs Paenibacillus barengoltzii G22, a genome-scale metabolic model of Paenibacillus barengoltzii G22. It holds 184 reactions.

Boundary reactions, extracellular space, both ways: (R)-Propane-1,2-diol; D-Glucose; H2O; 2',3'-Cyclic AMP; 2',3'-Cyclic CMP; 2',3'-Cyclic GMP; 2',3'-Cyclic UMP; Meso-2,6-Diaminoheptanedioate; 2-Dehydro-D-gluconate; H+; 2-Phosphoglycolate; L-Leucine; 3'-AMP; 3'-cmp; 3'-GMP; 3-Methylbutanoic acid; 3-Oxoadipate; L-alanine-D-glutamate-meso-2,6-diaminoheptanedioate; 3'-UMP; Chloride; Dextrin; L-Arabinose; L Arabinitol; 4-Aminobutanoate; Acetaldehyde; N-Acetyl-D-glucosamine; Acetate; Phosphate; Ammonium; Adenine; D-Alanyl-D-alanine; L-Asparagine; D-Alanine; L-Glutamine; L-Serine; L-Threonine; L-Arginine; Cys-Gly; Maltose; Maltotriose; Starch n=1200 repeat units (300 repeat units amylose, 900 repeat units amylopectin, corresponds to potatoe starch); Amylose (n=300 repeat units, alpha-1,4-glc); N-Acetyl-D-glucosamine(anhydrous)N-Acetylmuramic acid; D Arabinose; Fe3+; L-Lysine; L-Ascorbate; L-Phenylalanine; Potassium; L-Proline; Beta-Alanine; Cellobiose; Methanol; Alpha Methyl D glucoside; Beta Methylglucoside; R R 2 3 Butanediol; Butyrate (n-C4:0); Calcium; 1,5-Diaminopentane; Citrate; Magnesium; Mn2+; Co2+; Zinc; Succinate; Formate; Oxalate; CO2; Cu2+; Cu+; O2; L-Glutamate; Cytidine; Deoxyribose; D-Galacturonate; Ethanolamine; Ethanesulfonate; Ethanesulfonate; Ethanol; H2; Fe2+; D-Fructose; L-Fucose; Glycerophosphoserine; D-Galactose; D-Galactarate; Galactitol; D-Glucosamine; Reduced glutathione; D Gluconate; D-Glucuronate; Beta-1,3/1,4-glucan (Barley, n=6, Glc beta1->3,4 Glc); Beta-1,3/1,4-glucan (Barley, n=4, Glc beta1->3,4 Glc); Glycerol 3-phosphate; Glycine betaine; Glycogen (n=1500 repeat units) (glc alpha 1,4/6 glc); Glycerol; Guanosine; Oxidized glutathione; Hydrogen peroxide; Guanine; Hydrogen sulfide; L-Histidine; 4-Hydroxyphenylacetate; Hypoxanthine; Taurine; L-Isoleucine; Isethionic acid; Isethionate; Alpha L Arabinan; Lactose; Laminaribiose; Laminarin (n=30 repeat units, beta -1,3 glc); Maltoheptaose; D-Mannose; Mannotetraose; Two linked disacharide pentapeptide murein units (uncrosslinked, middle of chain); Two disacharide linked murein units, pentapeptide crosslinked tetrapeptide (A2pm->D-ala) (middle of chain); Two disacharide linked murein units, pentapeptide corsslinked tripeptide (A2pm->A2pm) (middle of chain); Three linked disacharide pentapeptide murein units (uncrosslinked, middle of chain); Three disacharide linked murein units (pentapeptide crosslinked tetrapeptide (A2pm->D-ala) tetrapeptide corsslinked tetrapeptide (A2pm->D-ala)) (middle of chain); Two disacharide linked murein units, tetrapeptide corsslinked tetrapeptide (A2pm->D-ala) (middle of chain); Three disacharide linked murein units (tetrapeptide crosslinked tetrapeptide (A2pm->D-ala) & tetrapeptide corsslinked tetrapeptide (A2pm->D-ala)) (middle of chain); Two linked disacharide pentapeptide and tetrapeptide murein units (uncrosslinked, middle of chain); Two linked disacharide tetrapeptide murein units (uncrosslinked, middle of chain); Two linked disacharide tetrapeptide and tripeptide murein units (uncrosslinked, middle of chain); Two linked disacharide pentapeptide and tripeptide murein units (uncrosslinked, middle of chain); L-Methionine; L Methionine S oxide; D-Mannitol; Molybdate; Undecaprenyl-diphospho-N-acetylmuramoyl-(N-acetylglucosamine)-L-ala-D-glu-meso-2,6-diaminopimeloyl-D-ala-D-ala; Undecaprenyl diphosphate; Methanesulfonate; Nitrous oxide; Nicotinamide; Nitrite; Nitrate; Nitric oxide; Undecaprenyl diphosphate galactose-rhamnose-mannose-abequose-acetyl; (R)-Pantothenate; Propionate (n-C3:0); L-Prolinylglycine; Putrescine; Pullulan (n=1200 repeat units, alpha-1,4 and alph-1,6 bounds); Pyruvate; Sulfate; Urate; L-Tryptophan; L-Tyrosine.

Boundary reactions, extracellular space, both ways: L-Valine; Raffinose; Ribitol; Spermidine; Urea; D-Ribose; L-Rhamnose; Salmochelin-S4-Fe-III; Salmochelin-S4; D-Sorbitol; Sulfite; Sulfur; Sucrose; Sulfoacetate; Sulfoacetate; Thiamin; Toluene; Thiosulfate; Undecaprenyl phosphate; Uracil; Xanthine; Xylan (12 backbone units, 3 glcur side chain); Xylan (4 backbone units, 1 glcur side chain); Xylan (8 backbone units, 2 glcur side chain); Xylotriose; D-Xylose; Xylobiose.

Boundary reactions, cytosol, leaves the system: 4-Hydroxy-benzyl alcohol; 5'-deoxyribose; Aminoacetaldehyde; Bis-molybdopterin guanine dinucleotide; Heme O; Lipoate (protein bound); Siroheme.